Path2Models BMID000000140438: alpha-Linolenic acid metabolism
Organism: Paenibacillus polymyxa (strain SC2)
4 reactions and 3 genes.
The model assigns no subsystems; reactions are grouped by the KEGG pathway of their KEGG reaction, so a group may be only a fragment of its pathway. Arrows are two-way because the pipeline did not curate directions.

1. R07890, EC 1.1.1.211, 1.1.1.35
   H(+) + NADH(2-) + OPC8-3-ketoacyl-CoA <-> OPC8-3-hydroxyacyl-CoA + NAD(+)  (intracellular)
   Genes: MetaCyc_GBY1_3165_MONOMER
   KEGG R07890

2. R07894, EC 1.1.1.211, 1.1.1.35
   H(+) + NADH(2-) + OPC6-3-ketoacyl-CoA <-> OPC6-3-hydroxyacyl-CoA + NAD(+)  (intracellular)
   Genes: MetaCyc_GBY1_3165_MONOMER
   KEGG R07894

3. R07898, EC 1.1.1.211, 1.1.1.35
   H(+) + NADH(2-) + OPC4-3-ketoacyl-CoA <-> OPC4-3-hydroxyacyl-CoA + NAD(+)  (intracellular)
   Genes: MetaCyc_GBY1_3165_MONOMER
   KEGG R07898

4. R07902, EC 3.1.2.20, 3.2.1.-
   H2O + jasmonoyl-CoA <-> H(+) + CoA + (+)-7-iso-jasmonate  (intracellular)
   Genes: MetaCyc_GBY1_2586_MONOMER or MetaCyc_GBY1_2618_MONOMER
   KEGG R07902